One subsystem of Generated by homology with MetaCyc database (JunGeng/Microbiota-D3), a genome-scale metabolic model of Alistipes putredinis DSM 17216: 4 reactions and 4 genes.

- ATP + L-aspartate → ADP + L-aspartyl-4-phosphate in the system. aspartate kinase;aspartokinase (EC 2.7.2.4), encoded by ALIPUT_RS04225 [WP_004328488.1].
- L-aspartate 4-semialdehyde + NADP+ + phosphate ⇌ L-aspartyl-4-phosphate + NADPH + H+ in the system. aspartate semialdehyde dehydrogenase;aspartate-beta-semialdehyde dehydrogenase;aspartate-semialdehyde dehydrogenase (EC 1.2.1.11), encoded by ALIPUT_RS04045 [WP_004328450.1].
- L-aspartate 4-semialdehyde + NADPH + H+ + putrescine → carboxyspermidine + NADP+ + H2O in the system. carboxyspermidine dehydrogenase (EC 1.5.1.43), encoded by ALIPUT_RS01905 [WP_004327933.1].
- carboxyspermidine + H+ → CO2 + spermidine in the system. carboxyspermidine decarboxylase, encoded by nspC [WP_004327935.1]. PMID 20534592.

Subsystem: spermidine biosynthesis II